AGORA2 Mycobacterium abscessus 3A 0731: Fatty acid synthesis (part 1 of 2)
Organism: Mycobacterium abscessus 3A 0731
149 reactions and 96 genes.
Reactions are grouped by the subsystem they have in other AGORA2 strains.

reaction | equation | compartment | EC | gene rule | PMID
3OAS2M3: 2-methylpropionyl-ACPmalonyl-[acyl-carrier-protein] C-acyltransferase (decarboxylating) | 2-methylpropionyl-ACP,isobutyryl-ACP + H+ + Malonyl-[acyl-carrier protein] => 4-methyl-3-oxo-pentanoyl-ACP + acyl carrier protein + CO2 | cytoplasm | 2.3.1.41 | (HJ74_RS17200 or HJ74_RS16455 or HJ74_RS02180 or HJ74_RS16465) and (HJ74_RS07645 or HJ74_RS15850 or HJ74_RS21265) | -
3OAR4M5: 4-methyl-3-oxo-pentanoyl-ACPNADP+ oxidoreductase | 4-methyl-3-oxo-pentanoyl-ACP + H+ + NADPH <=> 4-methyl-3-hydroxy-pentanoyl-ACP + NADP+ | cytoplasm | 1.1.1.100 | HJ74_RS19545 or HJ74_RS08385 or HJ74_RS12030 or HJ74_RS05970 or HJ74_RS24495 or HJ74_RS02990 or HJ74_RS20040 or HJ74_RS20865 or HJ74_RS00050 or HJ74_RS05050 or HJ74_RS01825 or HJ74_RS22185 or HJ74_RS16445 | -
3OAS3M4: 3-methylbutanoyl-ACPmalonyl-[acyl-carrier-protein] C-acyltransferase (decarboxylating) | 3-methylbutanoyl-ACP,isovaleryl-ACP + H+ + Malonyl-[acyl-carrier protein] => 5-methyl-3-oxo-hexanoyl-ACP + acyl carrier protein + CO2 | cytoplasm | 2.3.1.41 | (HJ74_RS15850 or HJ74_RS21265 or HJ74_RS07645) and (HJ74_RS17200 or HJ74_RS16455 or HJ74_RS16465 or HJ74_RS02180) | -
3OAR5M6: 5-methyl-3-oxo-hexanoyl-ACPNADP+ oxidoreductase | 5-methyl-3-oxo-hexanoyl-ACP + H+ + NADPH <=> 5-methyl-3-hydroxy-hexanoyl-ACP + NADP+ | cytoplasm | 1.1.1.100 | HJ74_RS16445 or HJ74_RS22185 or HJ74_RS05050 or HJ74_RS00050 or HJ74_RS01825 or HJ74_RS20040 or HJ74_RS20865 or HJ74_RS02990 or HJ74_RS05970 or HJ74_RS12030 or HJ74_RS24495 or HJ74_RS08385 or HJ74_RS19545 | -
3HAD5M6: 5-methyl-3-hydroxy-hexanoyl-ACP hydro-lyase | 5-methyl-3-hydroxy-hexanoyl-ACP => 5-methyl-trans-hex-2-enoyl-ACP + H2O | cytoplasm | 4.2.1.59 | - | -
EAR5M6: 5mthex2eACP[c][e]:nad[c]P+ oxidoreductase (A-specific) | 5-methyl-trans-hex-2-enoyl-ACP + H+ + NADPH => 5-methyl-hexanoyl-ACP + NADP+ | cytoplasm | 1.3.1.10 | HJ74_RS22795 | -
3OAS5M6: 5-methyl-hexanoyl-ACPmalonyl-[acyl-carrier-protein] C-acyltransferase (decarboxylating) | 5-methyl-hexanoyl-ACP + H+ + Malonyl-[acyl-carrier protein] => 7-methyl-3-oxo-octanoyl-ACP + acyl carrier protein + CO2 | cytoplasm | 2.3.1.41 | (HJ74_RS15850 or HJ74_RS21265 or HJ74_RS07645) and (HJ74_RS17200 or HJ74_RS16465 or HJ74_RS02180 or HJ74_RS16455) | -
3OAR7M8: 7-methyl-3-oxo-octanoyl-ACPNADP+ oxidoreductase | 7-methyl-3-oxo-octanoyl-ACP + H+ + NADPH <=> 7-methyl-3-hydroxy-octanoyl-ACP + NADP+ | cytoplasm | 1.1.1.100 | HJ74_RS00050 or HJ74_RS05050 or HJ74_RS01825 or HJ74_RS22185 or HJ74_RS16445 or HJ74_RS08385 or HJ74_RS19545 or HJ74_RS12030 or HJ74_RS05970 or HJ74_RS24495 or HJ74_RS02990 or HJ74_RS20040 or HJ74_RS20865 | -
3HAD7M8: 7-methyl-3-hydroxy-octanoyl-ACP hydro-lyase | 7-methyl-3-hydroxy-octanoyl-ACP => 7-methyl-trans-oct-2-enoyl-ACP + H2O | cytoplasm | 4.2.1.59 | - | -
EAR7M8: 7mtoct2eACP[c][e]:nad[c]P+ oxidoreductase (A-specific) | 7-methyl-trans-oct-2-enoyl-ACP + H+ + NADPH => 7-methyl-octanoyl-ACP + NADP+ | cytoplasm | 1.3.1.10 | HJ74_RS22795 | -
3OAS7M8: 7-methyl-octanoyl-ACPmalonyl-[acyl-carrier-protein] C-acyltransferase (decarboxylating) | 7-methyl-octanoyl-ACP + H+ + Malonyl-[acyl-carrier protein] => 9-methyl-3-oxo-decanoyl-ACP + acyl carrier protein + CO2 | cytoplasm | 2.3.1.41 | (HJ74_RS16455 or HJ74_RS16465 or HJ74_RS02180 or HJ74_RS17200) and (HJ74_RS07645 or HJ74_RS15850 or HJ74_RS21265) | -
3OAR9M10: 9-methyl-3-oxo-decanoyl-ACPNADP+ oxidoreductase | 9-methyl-3-oxo-decanoyl-ACP + H+ + NADPH <=> 9-methyl-3-hydroxy-decanoyl-ACP + NADP+ | cytoplasm | 1.1.1.100 | HJ74_RS08385 or HJ74_RS19545 or HJ74_RS24495 or HJ74_RS05970 or HJ74_RS12030 or HJ74_RS02990 or HJ74_RS20865 or HJ74_RS20040 or HJ74_RS01825 or HJ74_RS05050 or HJ74_RS00050 or HJ74_RS22185 or HJ74_RS16445 | -
3HAD9M10: 9-methyl-3-hydroxy-decanoyl-ACP hydro-lyase | 9-methyl-3-hydroxy-decanoyl-ACP => 9-methyl-trans-dec-2-enoyl-ACP + H2O | cytoplasm | 4.2.1.59 | - | -
EAR9M10: 9mtdec2eACP[c][e]:nad[c]P+ oxidoreductase (A-specific | 9-methyl-trans-dec-2-enoyl-ACP + H+ + NADPH => 9-methyl-decanoyl-ACP + NADP+ | cytoplasm | 1.3.1.10 | HJ74_RS22795 | -
3OAS9M10: 9-methyl-decanoyl-ACPmalonyl-[acyl-carrier-protein] C-acyltransferase (decarboxylating) | 9-methyl-decanoyl-ACP + H+ + Malonyl-[acyl-carrier protein] => 11-methyl-3-oxo-dodecanoyl-ACP + acyl carrier protein + CO2 | cytoplasm | 2.3.1.41 | (HJ74_RS16455 or HJ74_RS02180 or HJ74_RS16465 or HJ74_RS17200) and (HJ74_RS15850 or HJ74_RS21265 or HJ74_RS07645) | -
3OAR11M12: 11-methyl-3-oxo-dodecanoyl-ACPNADP+ oxidoreductase | 11-methyl-3-oxo-dodecanoyl-ACP + H+ + NADPH <=> 11-methyl-3-hydroxy-dodecanoyl-ACP + NADP+ | cytoplasm | 1.1.1.100 | HJ74_RS01825 or HJ74_RS00050 or HJ74_RS05050 or HJ74_RS22185 or HJ74_RS16445 or HJ74_RS08385 or HJ74_RS19545 or HJ74_RS05970 or HJ74_RS12030 or HJ74_RS24495 or HJ74_RS02990 or HJ74_RS20865 or HJ74_RS20040 | -
3HAD11M12: 11-methyl-3-hydroxy-dodecanoyl-ACP hydro-lyase | 11-methyl-3-hydroxy-dodecanoyl-ACP => 11-methyl-trans-dodec-2-enoyl-ACP + H2O | cytoplasm | 4.2.1.59 | - | -
EAR11M12: 11mtddec2eACP[c][e]:nad[c]P+ oxidoreductase (A-specific) | 11-methyl-trans-dodec-2-enoyl-ACP + H+ + NADPH => 11-methyl-dodecanoyl-ACP + NADP+ | cytoplasm | 1.3.1.10 | HJ74_RS22795 | -
3OAS11M12: 11-methyl-dodecanoyl-ACPmalonyl-[acyl-carrier-protein] C-acyltransferase (decarboxylating) | 11-methyl-dodecanoyl-ACP + H+ + Malonyl-[acyl-carrier protein] => 13-methyl-3-oxo-tetra-decanoyl-ACP + acyl carrier protein + CO2 | cytoplasm | 2.3.1.41 | (HJ74_RS07645 or HJ74_RS21265 or HJ74_RS15850) and (HJ74_RS16455 or HJ74_RS02180 or HJ74_RS16465 or HJ74_RS17200) | -
3OAR13M14: 13-methyl-3-oxo-tetra-decanoyl-ACPNADP+ oxidoreductase | 13-methyl-3-oxo-tetra-decanoyl-ACP + H+ + NADPH <=> 13-methyl-3-hydroxy-tetra-decanoyl-ACP + NADP+ | cytoplasm | 1.1.1.100 | HJ74_RS02990 or HJ74_RS20865 or HJ74_RS20040 or HJ74_RS19545 or HJ74_RS08385 or HJ74_RS12030 or HJ74_RS05970 or HJ74_RS24495 or HJ74_RS16445 or HJ74_RS01825 or HJ74_RS00050 or HJ74_RS05050 or HJ74_RS22185 | -
3HAD13M14: 13-methyl-3-hydroxy-tetra-decanoyl-ACP hydro-lyase | 13-methyl-3-hydroxy-tetra-decanoyl-ACP => 13-methyl-trans-tetra-dec-2-enoyl-ACP + H2O | cytoplasm | 4.2.1.59 | - | -
EAR13M14: 13mtmrs2eACP[c][e]:nad[c]P+ oxidoreductase (A-specific) | 13-methyl-trans-tetra-dec-2-enoyl-ACP + H+ + NADPH => 13-methyl-tetra-decanoyl-ACP + NADP+ | cytoplasm | 1.3.1.10 | HJ74_RS22795 | -
3OAS13M14: 13-methyl-tetra-decanoyl-ACPmalonyl-[acyl-carrier-protein] C-acyltransferase (decarboxylating) | 13-methyl-tetra-decanoyl-ACP + H+ + Malonyl-[acyl-carrier protein] => 15-methyl-3-oxo-hexa-decanoyl-ACP + acyl carrier protein + CO2 | cytoplasm | 2.3.1.41 | (HJ74_RS17200 or HJ74_RS16455 or HJ74_RS02180 or HJ74_RS16465) and (HJ74_RS07645 or HJ74_RS15850 or HJ74_RS21265) | -
3OAR15M16: 15-methyl-3-oxo-hexa-decanoyl-ACPNADP+ oxidoreductase | 15-methyl-3-oxo-hexa-decanoyl-ACP + H+ + NADPH <=> 15-methyl-3-hydroxy-hexa-decanoyl-ACP + NADP+ | cytoplasm | 1.1.1.100 | HJ74_RS22185 or HJ74_RS00050 or HJ74_RS05050 or HJ74_RS01825 or HJ74_RS16445 or HJ74_RS24495 or HJ74_RS05970 or HJ74_RS12030 or HJ74_RS19545 or HJ74_RS08385 or HJ74_RS20040 or HJ74_RS20865 or HJ74_RS02990 | -
3HAD15M16: 15-methyl-3-hydroxy-hexa-decanoyl-ACP hydro-lyase | 15-methyl-3-hydroxy-hexa-decanoyl-ACP => 15-methyl-trans-hexa-dec-2-enoyl-ACP + H2O | cytoplasm | 4.2.1.59 | - | -
EAR15M16: 15mtpalm2eACP[c][e]:nad[c]P+ oxidoreductase (A-specific) | 15-methyl-trans-hexa-dec-2-enoyl-ACP + H+ + NADPH => 15-methyl-hexa-decanoyl-ACP + NADP+ | cytoplasm | 1.3.1.10 | HJ74_RS22795 | -
EAR15M16x: 15-methyl-trans-hexa-dec-2-enoyl-ACPNAD+ oxidoreductase (A-specific) | 15-methyl-trans-hexa-dec-2-enoyl-ACP + H+ + NADH => 15-methyl-hexa-decanoyl-ACP + NAD+ | cytoplasm | 1.3.1.9 | HJ74_RS12035 | -
EAR13M14x: 13-methyl-trans-tetra-dec-2-enoyl-ACPNAD+ oxidoreductase (A-specific) | 13-methyl-trans-tetra-dec-2-enoyl-ACP + H+ + NADH => 13-methyl-tetra-decanoyl-ACP + NAD+ | cytoplasm | 1.3.1.9 | HJ74_RS12035 | -
EAR11M12x: 11-methyl-trans-dodec-2-enoyl-ACPNAD+ oxidoreductase (A-specific) | 11-methyl-trans-dodec-2-enoyl-ACP + H+ + NADH => 11-methyl-dodecanoyl-ACP + NAD+ | cytoplasm | 1.3.1.9 | HJ74_RS12035 | -
EAR9M10x: 9-methyl-trans-dec-2-enoyl-ACPNAD+ oxidoreductase (A-specific) | 9-methyl-trans-dec-2-enoyl-ACP + H+ + NADH => 9-methyl-decanoyl-ACP + NAD+ | cytoplasm | 1.3.1.9 | HJ74_RS12035 | -
EAR7M8x: 7-methyl-trans-oct-2-enoyl-ACPNAD+ oxidoreductase (A-specific) | 7-methyl-trans-oct-2-enoyl-ACP + H+ + NADH => 7-methyl-octanoyl-ACP + NAD+ | cytoplasm | 1.3.1.9 | HJ74_RS12035 | -
EAR5M6x: 5-methyl-trans-hex-2-enoyl-ACPNAD+ oxidoreductase (A-specific) | 5-methyl-trans-hex-2-enoyl-ACP + H+ + NADH => 5-methyl-hexanoyl-ACP + NAD+ | cytoplasm | 1.3.1.9 | HJ74_RS12035 | -
3OAS4M3O6: 4-methyl-3-oxo-hexanoyl-ACPmalonyl-[acyl-carrier-protein] C-acyltransferase (decarboxylating) | 2-methylbutanoyl-ACP,2-methylbutyryl-ACP + H+ + Malonyl-[acyl-carrier protein] => 4-methyl-3-oxo-hexanoyl-ACP + acyl carrier protein + CO2 | cytoplasm | 2.3.1.41 | (HJ74_RS15850 or HJ74_RS21265 or HJ74_RS07645) and (HJ74_RS17200 or HJ74_RS16455 or HJ74_RS16465 or HJ74_RS02180) | -
3OAR4M6: 4-methyl-3-oxo-hexanoyl-ACPNADP+ oxidoreductase | 4-methyl-3-oxo-hexanoyl-ACP + H+ + NADPH <=> 4-methyl-3-hydroxy-hexanoyl-ACP + NADP+ | cytoplasm | 1.1.1.100 | HJ74_RS08385 or HJ74_RS19545 or HJ74_RS05970 or HJ74_RS12030 or HJ74_RS24495 or HJ74_RS02990 or HJ74_RS20865 or HJ74_RS20040 or HJ74_RS01825 or HJ74_RS00050 or HJ74_RS05050 or HJ74_RS22185 or HJ74_RS16445 | -
3HAD4M6: 4-methyl-3-hydroxy-hexanoyl-ACP hydro-lyase | 4-methyl-3-hydroxy-hexanoyl-ACP => 4-methyl-trans-hex-2-enoyl-ACP + H2O | cytoplasm | 4.2.1.59 | - | -
EAR4M6: 4mthex2eACP[c][e]:nad[c]P+ oxidoreductase (A-specific) | 4-methyl-trans-hex-2-enoyl-ACP + H+ + NADPH => 4-methyl-hexanoyl-ACP + NADP+ | cytoplasm | 1.3.1.10 | HJ74_RS22795 | -
3OAS4M6: 4-methyl-hexanoyl-ACPmalonyl-[acyl-carrier-protein] C-acyltransferase (decarboxylating) | 4-methyl-hexanoyl-ACP + H+ + Malonyl-[acyl-carrier protein] => 6-methyl-3-oxo-octanoyl-ACP + acyl carrier protein + CO2 | cytoplasm | 2.3.1.41 | (HJ74_RS16455 or HJ74_RS02180 or HJ74_RS16465 or HJ74_RS17200) and (HJ74_RS21265 or HJ74_RS15850 or HJ74_RS07645) | -
3OAR6M8: 6-methyl-3-oxo-octanoyl-ACPNADP+ oxidoreductase | 6-methyl-3-oxo-octanoyl-ACP + H+ + NADPH <=> 6-methyl-3-hydroxy-octanoyl-ACP + NADP+ | cytoplasm | 1.1.1.100 | HJ74_RS20040 or HJ74_RS20865 or HJ74_RS02990 or HJ74_RS05970 or HJ74_RS12030 or HJ74_RS24495 or HJ74_RS19545 or HJ74_RS08385 or HJ74_RS16445 or HJ74_RS22185 or HJ74_RS05050 or HJ74_RS00050 or HJ74_RS01825 | -
3HAD6M8: 6-methyl-3-hydroxy-octanoyl-ACP hydro-lyase | 6-methyl-3-hydroxy-octanoyl-ACP => 6-methyl-trans-oct-2-enoyl-ACP + H2O | cytoplasm | 4.2.1.59 | - | -
EAR6M8: 6mtoct2eACP[c][e]:nad[c]P+ oxidoreductase (A-specific) | 6-methyl-trans-oct-2-enoyl-ACP + H+ + NADPH => 6-methyl-octanoyl-ACP + NADP+ | cytoplasm | 1.3.1.10 | HJ74_RS22795 | -
3OAS6M8: 6-methyl-octanoyl-ACPmalonyl-[acyl-carrier-protein] C-acyltransferase (decarboxylating) | 6-methyl-octanoyl-ACP + H+ + Malonyl-[acyl-carrier protein] => 8-methyl-3-oxo-decanoyl-ACP + acyl carrier protein + CO2 | cytoplasm | 2.3.1.41 | (HJ74_RS15850 or HJ74_RS21265 or HJ74_RS07645) and (HJ74_RS16465 or HJ74_RS02180 or HJ74_RS16455 or HJ74_RS17200) | -
3OAR8M10: 8-methyl-3-oxo-decanoyl-ACPNADP+ oxidoreductase | 8-methyl-3-oxo-decanoyl-ACP + H+ + NADPH <=> 8-methyl-3-hydroxy-decanoyl-ACP + NADP+ | cytoplasm | 1.1.1.100 | HJ74_RS19545 or HJ74_RS08385 or HJ74_RS05970 or HJ74_RS12030 or HJ74_RS24495 or HJ74_RS02990 or HJ74_RS20865 or HJ74_RS20040 or HJ74_RS01825 or HJ74_RS00050 or HJ74_RS05050 or HJ74_RS22185 or HJ74_RS16445 | -
3HAD8M10: 8-methyl-3-hydroxy-decanoyl-ACP hydro-lyase | 8-methyl-3-hydroxy-decanoyl-ACP => 8-methyl-trans-dec-2-enoyl-ACP + H2O | cytoplasm | 4.2.1.59 | - | -
EAR8M10: 8mtdec2eACP[c][e]:nad[c]P+ oxidoreductase (A-specific) | 8-methyl-trans-dec-2-enoyl-ACP + H+ + NADPH => 8-methyl-decanoyl-ACP + NADP+ | cytoplasm | 1.3.1.10 | HJ74_RS22795 | -
3OAS8M10: 8-methyl-decanoyl-ACPmalonyl-[acyl-carrier-protein] C-acyltransferase (decarboxylating) | 8-methyl-decanoyl-ACP + H+ + Malonyl-[acyl-carrier protein] => 10-methyl-3-oxo-dodecanoyl-ACP + acyl carrier protein + CO2 | cytoplasm | 2.3.1.41 | (HJ74_RS07645 or HJ74_RS21265 or HJ74_RS15850) and (HJ74_RS17200 or HJ74_RS16455 or HJ74_RS16465 or HJ74_RS02180) | -
3OAR10M12: 10-methyl-3-oxo-dodecanoyl-ACPNADP+ oxidoreductase | 10-methyl-3-oxo-dodecanoyl-ACP + H+ + NADPH <=> 10-methyl-3-hydroxy-dodecanoyl-ACP + NADP+ | cytoplasm | 1.1.1.100 | HJ74_RS22185 or HJ74_RS00050 or HJ74_RS05050 or HJ74_RS01825 or HJ74_RS16445 or HJ74_RS12030 or HJ74_RS05970 or HJ74_RS24495 or HJ74_RS08385 or HJ74_RS19545 or HJ74_RS20040 or HJ74_RS20865 or HJ74_RS02990 | -
3HAD10M12: 10-methyl-3-hydroxy-dodecanoyl-ACP hydro-lyase | 10-methyl-3-hydroxy-dodecanoyl-ACP => 10-methyl-trans-dodec-2-enoyl-ACP + H2O | cytoplasm | 4.2.1.59 | - | -
EAR10M12: 10mtddec2eACP[c][e]:nad[c]P+ oxidoreductase (A-specific) | 10-methyl-trans-dodec-2-enoyl-ACP + H+ + NADPH => 10-methyl-dodecanoyl-ACP + NADP+ | cytoplasm | 1.3.1.10 | HJ74_RS22795 | -
3OAS10M12: 10-methyl-dodecanoyl-ACPmalonyl-[acyl-carrier-protein] C-acyltransferase (decarboxylating) | 10-methyl-dodecanoyl-ACP + H+ + Malonyl-[acyl-carrier protein] => 12-methyl-3-oxo-tetra-decanoyl-ACP + acyl carrier protein + CO2 | cytoplasm | 2.3.1.41 | (HJ74_RS21265 or HJ74_RS15850 or HJ74_RS07645) and (HJ74_RS17200 or HJ74_RS16455 or HJ74_RS02180 or HJ74_RS16465) | -
3OAR12M14: 12-methyl-3-oxo-tetra-decanoyl-ACPNADP+ oxidoreductase | 12-methyl-3-oxo-tetra-decanoyl-ACP + H+ + NADPH <=> 12-methyl-3-hydroxy-tetra-decanoyl-ACP + NADP+ | cytoplasm | 1.1.1.100 | HJ74_RS05970 or HJ74_RS24495 or HJ74_RS12030 or HJ74_RS19545 or HJ74_RS08385 or HJ74_RS20040 or HJ74_RS20865 or HJ74_RS02990 or HJ74_RS22185 or HJ74_RS05050 or HJ74_RS00050 or HJ74_RS01825 or HJ74_RS16445 | -
3HAD12M14: 12-methyl-3-hydroxy-tetra-decanoyl-ACP hydro-lyase | 12-methyl-3-hydroxy-tetra-decanoyl-ACP => 12-methyl-trans-tetra-dec-2-enoyl-ACP + H2O | cytoplasm | 4.2.1.59 | - | -
EAR12M14: 12mtmrs2eACP[c][e]:nad[c]P+ oxidoreductase (A-specific) | 12-methyl-trans-tetra-dec-2-enoyl-ACP + H+ + NADPH => 12-methyl-tetra-decanoyl-ACP + NADP+ | cytoplasm | 1.3.1.10 | HJ74_RS22795 | -
3OAS12M14: 12-methyl-tetra-decanoyl-ACPmalonyl-[acyl-carrier-protein] C-acyltransferase (decarboxylating) | 12-methyl-tetra-decanoyl-ACP + H+ + Malonyl-[acyl-carrier protein] => 14-methyl-3-oxo-hexa-decanoyl-ACP + acyl carrier protein + CO2 | cytoplasm | 2.3.1.41 | (HJ74_RS17200 or HJ74_RS16455 or HJ74_RS02180 or HJ74_RS16465) and (HJ74_RS07645 or HJ74_RS15850 or HJ74_RS21265) | -
3OAR14M16: 14-methyl-3-oxo-hexa-decanoyl-ACPNADP+ oxidoreductase | 14-methyl-3-oxo-hexa-decanoyl-ACP + H+ + NADPH <=> 14-methyl-3-hydroxy-hexa-decanoyl-ACP + NADP+ | cytoplasm | 1.1.1.100 | HJ74_RS02990 or HJ74_RS20865 or HJ74_RS20040 or HJ74_RS08385 or HJ74_RS19545 or HJ74_RS05970 or HJ74_RS12030 or HJ74_RS24495 or HJ74_RS16445 or HJ74_RS01825 or HJ74_RS05050 or HJ74_RS00050 or HJ74_RS22185 | -
3HAD14M16: 14-methyl-3-hydroxy-hexa-decanoyl-ACP hydro-lyase | 14-methyl-3-hydroxy-hexa-decanoyl-ACP => 14-methyl-trans-hexa-dec-2-enoyl-ACP + H2O | cytoplasm | 4.2.1.59 | - | -
EAR14M16: 14mtpalm2eACP[c][e]:nad[c]P+ oxidoreductase (A-specific) | 14-methyl-trans-hexa-dec-2-enoyl-ACP + H+ + NADPH => 14-methyl-hexa-decanoyl-ACP + NADP+ | cytoplasm | 1.3.1.10 | HJ74_RS22795 | -
EAR14M16x: 14-methyl-trans-hexa-dec-2-enoyl-ACPNAD+ oxidoreductase (A-specific) | 14-methyl-trans-hexa-dec-2-enoyl-ACP + H+ + NADH => 14-methyl-hexa-decanoyl-ACP + NAD+ | cytoplasm | 1.3.1.9 | HJ74_RS12035 | -
EAR12M14x: 12-methyl-trans-tetra-dec-2-enoyl-ACPNAD+ oxidoreductase (A-specific) | 12-methyl-trans-tetra-dec-2-enoyl-ACP + H+ + NADH => 12-methyl-tetra-decanoyl-ACP + NAD+ | cytoplasm | 1.3.1.9 | HJ74_RS12035 | -
EAR10M12x: 10-methyl-trans-dodec-2-enoyl-ACPNAD+ oxidoreductase (A-specific) | 10-methyl-trans-dodec-2-enoyl-ACP + H+ + NADH => 10-methyl-dodecanoyl-ACP + NAD+ | cytoplasm | 1.3.1.9 | HJ74_RS12035 | -
EAR8M10x: 8-methyl-trans-dec-2-enoyl-ACPNAD+ oxidoreductase (A-specific) | 8-methyl-trans-dec-2-enoyl-ACP + H+ + NADH => 8-methyl-decanoyl-ACP + NAD+ | cytoplasm | 1.3.1.9 | HJ74_RS12035 | -
EAR6M8x: 6-methyl-trans-oct-2-enoyl-ACPNAD+ oxidoreductase (A-specific) | 6-methyl-trans-oct-2-enoyl-ACP + H+ + NADH => 6-methyl-octanoyl-ACP + NAD+ | cytoplasm | 1.3.1.9 | HJ74_RS12035 | -
EAR4M6x: 4-methyl-trans-hex-2-enoyl-ACPNAD+ oxidoreductase (A-specific) | 4-methyl-trans-hex-2-enoyl-ACP + H+ + NADH => 4-methyl-hexanoyl-ACP + NAD+ | cytoplasm | 1.3.1.9 | HJ74_RS12035 | -
EAR100x: enoyl-[acyl-carrier-protein] reductase (NADH) (n-C10:0) | H+ + NADH + trans-Dec-2-enoyl-[acyl-carrier protein] => Decanoyl-ACP (n-C10:0ACP) + NAD+ | cytoplasm | 1.3.1.9 | HJ74_RS12035 | -
3OAS120: 3-oxoacyl-[acyl-carrier-protein] synthase (n-C12:0) | Decanoyl-ACP (n-C10:0ACP) + H+ + Malonyl-[acyl-carrier protein] => 3-Oxododecanoyl-[acyl-carrier protein] + acyl carrier protein + CO2 | cytoplasm | 2.3.1.41 | (HJ74_RS17200 or HJ74_RS16465 or HJ74_RS02180 or HJ74_RS16455) and (HJ74_RS21265 or HJ74_RS15850 or HJ74_RS07645) | -
3OAR120: 3-oxoacyl-[acyl-carrier-protein] reductase (n-C12:0) | 3-Oxododecanoyl-[acyl-carrier protein] + H+ + NADPH <=> (R)-3-Hydroxydodecanoyl-[acyl-carrier protein] + NADP+ | cytoplasm | 1.1.1.100 | HJ74_RS16445 or HJ74_RS22185 or HJ74_RS05050 or HJ74_RS00050 or HJ74_RS01825 or HJ74_RS20040 or HJ74_RS20865 or HJ74_RS02990 or HJ74_RS24495 or HJ74_RS05970 or HJ74_RS12030 or HJ74_RS08385 or HJ74_RS19545 | -
EAR100y: enoyl-[acyl-carrier-protein] reductase (NADPH) (n-C10:0) | H+ + NADPH + trans-Dec-2-enoyl-[acyl-carrier protein] => Decanoyl-ACP (n-C10:0ACP) + NADP+ | cytoplasm | 1.3.1.10 | HJ74_RS22795 | -
EAR10M11: 10mtundec2eACP[c][e]:nad[c]P+ oxidoreductase (A-specific) | 10-methyl-trans-undec-2-enoyl-ACP + H+ + NADPH => 10-methyl-undecanoyl-ACP + NADP+ | cytoplasm | 1.3.1.10 | HJ74_RS22795 | -
3OAS10M11: 10-methyl-undecanoyl-ACPmalonyl-[acyl-carrier-protein] C-acyltransferase (decarboxylating) | 10-methyl-undecanoyl-ACP + H+ + Malonyl-[acyl-carrier protein] => 12-methyl-3-oxo-tridecanoyl-ACP + acyl carrier protein + CO2 | cytoplasm | 2.3.1.41 | (HJ74_RS07645 or HJ74_RS15850 or HJ74_RS21265) and (HJ74_RS17200 or HJ74_RS16455 or HJ74_RS02180 or HJ74_RS16465) | -
3OAR12M13: 12-methyl-3-oxo-tridecanoyl-ACPNADP+ oxidoreductase | 12-methyl-3-oxo-tridecanoyl-ACP + H+ + NADPH <=> 12-methyl-3-hydroxy-tridecanoyl-ACP + NADP+ | cytoplasm | 1.1.1.100 | HJ74_RS19545 or HJ74_RS08385 or HJ74_RS12030 or HJ74_RS05970 or HJ74_RS24495 or HJ74_RS02990 or HJ74_RS20865 or HJ74_RS20040 or HJ74_RS01825 or HJ74_RS00050 or HJ74_RS05050 or HJ74_RS22185 or HJ74_RS16445 | -
EAR10M11x: 10-methyl-trans-undec-2-enoyl-ACPNAD+ oxidoreductase (A-specific) | 10-methyl-trans-undec-2-enoyl-ACP + H+ + NADH => 10-methyl-undecanoyl-ACP + NAD+ | cytoplasm | 1.3.1.9 | HJ74_RS12035 | -
EAR120x: enoyl-[acyl-carrier-protein] reductase (NADH) (n-C12:0) | H+ + NADH + trans-Dodec-2-enoyl-[acyl-carrier protein] => Dodecanoyl-ACP (n-C12:0ACP) + NAD+ | cytoplasm | 1.3.1.9 | HJ74_RS12035 | -
3OAS140: 3-oxoacyl-[acyl-carrier-protein] synthase (n-C14:0) | Dodecanoyl-ACP (n-C12:0ACP) + H+ + Malonyl-[acyl-carrier protein] => 3-Oxotetradecanoyl-[acyl-carrier protein] + acyl carrier protein + CO2 | cytoplasm | 2.3.1.41 | (HJ74_RS15850 or HJ74_RS21265 or HJ74_RS07645) and (HJ74_RS17200 or HJ74_RS16455 or HJ74_RS16465 or HJ74_RS02180) | -
3OAR140: 3-oxoacyl-[acyl-carrier-protein] reductase (n-C14:0) | 3-Oxotetradecanoyl-[acyl-carrier protein] + H+ + NADPH <=> (R)-3-Hydroxytetradecanoyl-[acyl-carrier protein] + NADP+ | cytoplasm | 1.1.1.100 | HJ74_RS01825 or HJ74_RS05050 or HJ74_RS00050 or HJ74_RS22185 or HJ74_RS16445 or HJ74_RS08385 or HJ74_RS19545 or HJ74_RS05970 or HJ74_RS12030 or HJ74_RS24495 or HJ74_RS02990 or HJ74_RS20865 or HJ74_RS20040 | -
EAR120y: enoyl-[acyl-carrier-protein] reductase (NADPH) (n-C12:0) | H+ + NADPH + trans-Dodec-2-enoyl-[acyl-carrier protein] => Dodecanoyl-ACP (n-C12:0ACP) + NADP+ | cytoplasm | 1.3.1.10 | HJ74_RS22795 | -
EAR12M13: 12mttritec2eACP[c][e]:nad[c]P+ oxidoreductase (A-specific) | 12-methyl-trans-tridec-2-enoyl-ACP + H+ + NADPH => 12-methyl-tridecanoyl-ACP + NADP+ | cytoplasm | 1.3.1.10 | HJ74_RS22795 | -
3OAS12M13: 12-methyl-tridecanoyl-ACPmalonyl-[acyl-carrier-protein] C-acyltransferase (decarboxylating) | 12-methyl-tridecanoyl-ACP + H+ + Malonyl-[acyl-carrier protein] => 14-methyl-3-oxo-pentadecanoyl-ACP + acyl carrier protein + CO2 | cytoplasm | 2.3.1.41 | (HJ74_RS07645 or HJ74_RS15850 or HJ74_RS21265) and (HJ74_RS17200 or HJ74_RS16465 or HJ74_RS02180 or HJ74_RS16455) | -
3OAR14M15: 14-methyl-3-oxo-pentadecanoyl-ACPNADP+ oxidoreductase | 14-methyl-3-oxo-pentadecanoyl-ACP + H+ + NADPH <=> 14-methyl-3-hydroxy-pentadecanoyl-ACP + NADP+ | cytoplasm | 1.1.1.100 | HJ74_RS24495 or HJ74_RS05970 or HJ74_RS12030 or HJ74_RS08385 or HJ74_RS19545 or HJ74_RS20040 or HJ74_RS20865 or HJ74_RS02990 or HJ74_RS22185 or HJ74_RS00050 or HJ74_RS05050 or HJ74_RS01825 or HJ74_RS16445 | -
EAR12M13x: 12-methyl-trans-tridec-2-enoyl-ACPNAD+ oxidoreductase (A-specific) | 12-methyl-trans-tridec-2-enoyl-ACP + H+ + NADH => 12-methyl-tridecanoyl-ACP + NAD+ | cytoplasm | 1.3.1.9 | HJ74_RS12035 | -
EAR140x: enoyl-[acyl-carrier-protein] reductase (NADH) (n-C14:0) | H+ + NADH + trans-Tetradec-2-enoyl-[acyl-carrier protein] => Myristoyl-ACP (n-C14:0ACP) + NAD+ | cytoplasm | 1.3.1.9 | HJ74_RS12035 | -
3OAS160: 3-oxoacyl-[acyl-carrier-protein] synthase (n-C16:0) | H+ + Malonyl-[acyl-carrier protein] + Myristoyl-ACP (n-C14:0ACP) => 3-Oxohexadecanoyl-[acyl-carrier protein] + acyl carrier protein + CO2 | cytoplasm | 2.3.1.41 | (HJ74_RS02180 or HJ74_RS16465 or HJ74_RS16455 or HJ74_RS17200) and (HJ74_RS07645 or HJ74_RS21265 or HJ74_RS15850) | -
3OAR160: 3-oxoacyl-[acyl-carrier-protein] reductase (n-C16:0) | 3-Oxohexadecanoyl-[acyl-carrier protein] + H+ + NADPH <=> R-3-hydroxypalmitoyl-[acyl-carrier protein] + NADP+ | cytoplasm | 1.1.1.100 | HJ74_RS22185 or HJ74_RS05050 or HJ74_RS00050 or HJ74_RS01825 or HJ74_RS16445 or HJ74_RS05970 or HJ74_RS12030 or HJ74_RS24495 or HJ74_RS19545 or HJ74_RS08385 or HJ74_RS20040 or HJ74_RS20865 or HJ74_RS02990 | -
EAR140y: enoyl-[acyl-carrier-protein] reductase (NADPH) (n-C14:0) | H+ + NADPH + trans-Tetradec-2-enoyl-[acyl-carrier protein] => Myristoyl-ACP (n-C14:0ACP) + NADP+ | cytoplasm | 1.3.1.10 | HJ74_RS22795 | -
EAR14M15: 14mtpentdec2eACP[c][e]:nad[c]P+ oxidoreductase (A-specific) | 14-methyl-trans-pentadec-2-enoyl-ACP + H+ + NADPH => 14-methyl-pentadecanoyl-ACP + NADP+ | cytoplasm | 1.3.1.10 | HJ74_RS22795 | -
EAR14M15x: 14-methyl-trans-pentadec-2-enoyl-ACPNAD+ oxidoreductase (A-specific) | 14-methyl-trans-pentadec-2-enoyl-ACP + H+ + NADH => 14-methyl-pentadecanoyl-ACP + NAD+ | cytoplasm | 1.3.1.9 | HJ74_RS12035 | -
EAR160x: enoyl-[acyl-carrier-protein] reductase (NADH) (n-C16:0) | H+ + NADH + trans-Hexadec-2-enoyl-[acyl-carrier protein] => NAD+ + Palmitoyl-ACP (n-C16:0ACP) | cytoplasm | 1.3.1.9 | HJ74_RS12035 | -
3OAS180: 3-oxoacyl-[acyl-carrier-protein] synthase (n-C18:0) | H+ + Malonyl-[acyl-carrier protein] + Palmitoyl-ACP (n-C16:0ACP) => 3-Oxooctadecanoyl-[acyl-carrier protein] + acyl carrier protein + CO2 | cytoplasm | 2.3.1.41 | (HJ74_RS07645 or HJ74_RS21265 or HJ74_RS15850) and (HJ74_RS16465 or HJ74_RS02180 or HJ74_RS16455 or HJ74_RS17200) | -
3OAR180: 3-oxoacyl-[acyl-carrier-protein] reductase (n-C18:0) | 3-Oxooctadecanoyl-[acyl-carrier protein] + H+ + NADPH <=> (R)-3-Hydroxyoctadecanoyl-[acyl-carrier protein] + NADP+ | cytoplasm | 1.1.1.100 | HJ74_RS02990 or HJ74_RS20865 or HJ74_RS20040 or HJ74_RS19545 or HJ74_RS08385 or HJ74_RS12030 or HJ74_RS05970 or HJ74_RS24495 or HJ74_RS16445 or HJ74_RS01825 or HJ74_RS00050 or HJ74_RS05050 or HJ74_RS22185 | -
EAR160y: enoyl-[acyl-carrier-protein] reductase (NADPH) (n-C16:0) | H+ + NADPH + trans-Hexadec-2-enoyl-[acyl-carrier protein] => NADP+ + Palmitoyl-ACP (n-C16:0ACP) | cytoplasm | 1.3.1.10 | HJ74_RS22795 | -
EAR180x: enoyl-[acyl-carrier-protein] reductase (NADH) (n-C18:0) | H+ + NADH + trans-octadec-2-enoyl-[acyl-carrier protein] => NAD+ + Octadecanoyl-ACP (n-C18:0ACP) | cytoplasm | 1.3.1.9 | HJ74_RS12035 | -
EAR180y: enoyl-[acyl-carrier-protein] reductase (NADPH) (n-C18:0) | H+ + NADPH + trans-octadec-2-enoyl-[acyl-carrier protein] => NADP+ + Octadecanoyl-ACP (n-C18:0ACP) | cytoplasm | 1.3.1.10 | HJ74_RS22795 | -